Path2Models BMID000000140924: Glycine, serine and threonine metabolism
Organism: Thermoanaerobacter italicus (strain DSM 9252 / Ab9)
24 reactions and 49 genes.
The model assigns no subsystems; reactions are grouped by the KEGG pathway of their KEGG reaction, so a group may be only a fragment of its pathway. Arrows are two-way because the pipeline did not curate directions.

1. ATP:L-aspartate 4-phosphotransferase, EC 2.7.2.4
   ATP + L-aspartate(1-) ⇌ 4-phosphonato-L-aspartic acid(2-) + ADP  (intracellular)
   Genes: Thit_1175 or MetaCyc_GHTM_1212_MONOMER

2. L-Aspartate-4-semialdehyde:NADP+ oxidoreductase (phosphorylating), EC 1.2.1.11
   H(+) + 4-phosphonato-L-aspartic acid(2-) + NADPH ⇌ L-aspartate 4-semialdehyde + NADP(+) + phosphate  (intracellular)
   Genes: Thit_0778 or MetaCyc_GHTM_808_MONOMER

3. L-Homoserine:NAD+ oxidoreductase, EC 1.1.1.3
   H(+) + NADH(2-) + L-aspartate 4-semialdehyde ⇌ L-homoserine zwitterion + NAD(+)  (intracellular)
   Genes: Thit_1836 or Thit_2272

4. ATP:L-homoserine O-phosphotransferase, EC 2.7.1.39
   H(+) + O-phosphonato-L-homoserine(2-) + ADP ⇌ ATP + L-homoserine zwitterion  (intracellular)
   Genes: Thit_2270 or MetaCyc_GHTM_2342_MONOMER

5. L-homoserine:NADP+ oxidoreductase, EC 1.1.1.3
   H(+) + L-aspartate 4-semialdehyde + NADPH ⇌ L-homoserine zwitterion + NADP(+)  (intracellular)
   Genes: Thit_1836 or Thit_2272 or MetaCyc_GHTM_1420_MONOMER or MetaCyc_GHTM_1892_MONOMER or MetaCyc_GHTM_2344_MONOMER

6. 3-Phospho-D-glycerate:NAD+ 2-oxidoreductase, EC 1.1.1.95
   H(+) + NADH(2-) + 3-phospho-hydroxypyruvate ⇌ 3-phospho-D-glycerate + NAD(+)  (intracellular)
   Genes: Thit_0157 or Thit_0161 or Thit_0169 or Thit_1574 or Thit_2266 or MetaCyc_GHTM_171_MONOMER or MetaCyc_GHTM_175_MONOMER or MetaCyc_GHTM_183_MONOMER or MetaCyc_GHTM_2338_MONOMER

7. 2-Phospho-D-glycerate 2,3-phosphomutase, EC 5.4.2.1, 5.4.2.4
   3-phospho-D-glycerate ⇌ 2-phospho-D-glycerate  (intracellular)
   Genes: Thit_1141 or Thit_1552 or Thit_2153 or MetaCyc_GHTM_1178_MONOMER or MetaCyc_GHTM_1606_MONOMER

8. ATP:(R)-glycerate 3-phosphotransferase, EC 2.7.1.31
   H(+) + 3-phospho-D-glycerate + ADP ⇌ D-glycerate + ATP  (intracellular)
   Genes: Thit_1449 or MetaCyc_GHTM_1490_MONOMER

9. dihydrolipoylprotein:NAD+ oxidoreductase, EC 1.8.1.4
   H(+) + NADH(2-) + lipoylprotein ⇌ dihydrolipoylprotein + NAD(+)  (intracellular)
   Genes: Thit_0255 or Thit_1504

10. S-aminomethyldihydrolipoylprotein:(6S)-tetrahydrofolate aminomethyltransferase (ammonia-forming), EC 2.1.2.10
   NH4(+) + dihydrolipoylprotein + (6R)-5,10-methylenetetrahydrofolate ⇌ (6S)-5,6,7,8-tetrahydrofolate + S(8)-aminomethyldihydrolipoylprotein  (intracellular)
   Genes: Thit_0253 or Thit_1812

11. glycine:lipoylprotein oxidoreductase (decarboxylating and acceptor-aminomethylating), EC 1.4.4.2
   CO(2) + S(8)-aminomethyldihydrolipoylprotein ⇌ glycine + lipoylprotein  (intracellular)
   Genes: Thit_0249 or Thit_0250

12. 5,10-Methylenetetrahydrofolate:glycine hydroxymethyltransferase, EC 2.1.2.1
   (6R)-5,10-methylenetetrahydrofolate + H2O + glycine ⇌ L-serine + (6S)-5,6,7,8-tetrahydrofolate  (intracellular)
   Genes: Thit_1812 or Thit_0253 or MetaCyc_GHTM_1868_MONOMER

13. L-serine ammonia-lyase, EC 4.2.1.13, 4.3.1.15, 4.3.1.17, 4.3.1.19
   NH4(+) + pyruvate ⇌ L-serine  (intracellular)
   Genes: Thit_0968 or Thit_0969 or MetaCyc_GHTM_1003_MONOMER or MetaCyc_GHTM_1004_MONOMER

14. L-serine hydro-lyase [adding 1-C-(indol-3-yl)glycerol 3-phosphate; L-tryptophan and glyceraldehyde-3-phosphate-forming], EC 4.2.1.20
   H2O + D-glyceraldehyde 3-phosphate + L-tryptophan zwitterion ⇌ L-serine + (1S,2R)-1-C-(indol-3-yl)glycerol 3-phosphate(2-)  (intracellular)
   Genes: Thit_1424 or Thit_1425 or MetaCyc_GHTM_1466_MONOMER or MetaCyc_GHTM_1465_MONOMER

15. L-Serine:glyoxylate aminotransferase, EC 2.6.1.45
   L-serine + glyoxylate ⇌ glycine + 3-hydroxypyruvate  (intracellular)
   Genes: Thit_1812

16. L-serine hydro-lyase (adding homocysteine; L-cystathionine-forming), EC 4.2.1.22
   H2O + L-cystathionine dizwitterion ⇌ homocysteine zwitterion + L-serine  (intracellular)
   Genes: MetaCyc_GHTM_1036_MONOMER or MetaCyc_GHTM_2156_MONOMER

17. Trimethylaminoacetate:L-homosysteine S-methyltransferase, EC 2.1.1.5
   homocysteine zwitterion + betaine ⇌ N,N-dimethylglycine zwitterion + L-methionine zwitterion  (intracellular)
   Genes: Thit_1600

18. O-phospho-L-serine phosphohydrolase, EC 3.1.3.2, 3.1.3.26, 3.1.3.3, 3.1.3.8
   H2O + O-phospho-L-serine ⇌ L-serine + phosphate  (intracellular)

19. L-threonine:NAD+ oxidoreductase, EC 1.1.1.103
   2 H(+) + NADH(2-) + L-2-amino-3-oxobutanoate ⇌ L-threonine zwitterion + NAD(+)  (intracellular)
   Genes: MetaCyc_GHTM_2249_MONOMER

20. O-phospho-L-homoserine phosphate-lyase (adding water;L-threonine-forming), EC 4.2.3.1, 4.2.99.2
   O-phosphonato-L-homoserine(2-) + H2O ⇌ L-threonine zwitterion + phosphate  (intracellular)
   Genes: Thit_2271 or MetaCyc_GHTM_2343_MONOMER

21. L-threonine ammonia-lyase (2-oxobutanoate-forming), EC 4.3.1.19
   NH4(+) + 2-oxobutanoate ⇌ L-threonine zwitterion  (intracellular)

22. L-cystathionine cysteine-lyase (deaminating; 2-oxobutanoate-forming), EC 4.4.1.1
   H2O + L-cystathionine dizwitterion ⇌ NH4(+) + 2-oxobutanoate + L-cysteine zwitterion  (intracellular)
   Genes: MetaCyc_GHTM_1473_MONOMER

23. aminoacetone:oxygen oxidoreductase(deaminating), EC 1.4.3.21, 1.4.3.4
   NH4(+) + hydrogen peroxide + methylglyoxal ⇌ ammonioacetone + H2O + dioxygen  (intracellular)

24. 3-Phosphoserine:2-oxoglutarate aminotransferase, EC 2.6.1.52
   2-oxoglutarate + O-phospho-L-serine ⇌ 3-phospho-hydroxypyruvate + L-glutamate  (intracellular)

Genes: Thit_1141, Thit_1552, Thit_2153, MetaCyc_GHTM_1178_MONOMER, MetaCyc_GHTM_1606_MONOMER, Thit_1449, MetaCyc_GHTM_1490_MONOMER, Thit_0157, Thit_0161, Thit_0169, Thit_1574, Thit_2266, MetaCyc_GHTM_171_MONOMER, MetaCyc_GHTM_175_MONOMER, MetaCyc_GHTM_183_MONOMER, MetaCyc_GHTM_2338_MONOMER, Thit_1175, MetaCyc_GHTM_1212_MONOMER, Thit_1812, Thit_0253, MetaCyc_GHTM_1868_MONOMER, Thit_2271, MetaCyc_GHTM_2343_MONOMER, Thit_0778, MetaCyc_GHTM_808_MONOMER, Thit_0968, Thit_0969, MetaCyc_GHTM_1003_MONOMER, MetaCyc_GHTM_1004_MONOMER, Thit_2270, MetaCyc_GHTM_2342_MONOMER, Thit_0249, Thit_0250, Thit_1836, Thit_2272, MetaCyc_GHTM_1420_MONOMER, MetaCyc_GHTM_1892_MONOMER, MetaCyc_GHTM_2344_MONOMER, Thit_0255, Thit_1504, Thit_1424, Thit_1425, MetaCyc_GHTM_1466_MONOMER, MetaCyc_GHTM_1465_MONOMER, Thit_1600, MetaCyc_GHTM_1036_MONOMER, MetaCyc_GHTM_2156_MONOMER, MetaCyc_GHTM_1473_MONOMER, MetaCyc_GHTM_2249_MONOMER